A KEGG organism pathway
Organism: Devosia polycyclovorans (Prokaryotes > Bacteria > Alphaproteobacteria > Devosia)
The steps and any description are KEGG's general ones. This genome's genes are matched to them by orthology.

## Reaction sequence 1
1. beta-D-Glucose 6-phosphate => D-Glucono-1,5-lactone 6-phosphate. beta-D-Glucose 6-phosphate + NADP+ <=> D-Glucono-1,5-lactone 6-phosphate + NADPH + H+ (R02736, EC 1.1.1.363, 1.1.1.49). Catalysed by glucose-6-phosphate 1-dehydrogenase: zwf (ACE4RL_16705). Alternatively: beta-D-Glucose 6-phosphate + NAD+ <=> D-Glucono-1,5-lactone 6-phosphate + NADH + H+ (R10907, EC 1.1.1.363). Catalysed by glucose-6-phosphate 1-dehydrogenase: zwf.
2. D-Glucono-1,5-lactone 6-phosphate => 6-Phospho-D-gluconate. D-Glucono-1,5-lactone 6-phosphate + H2O <=> 6-Phospho-D-gluconate (R02035, EC 3.1.1.31). Catalysed by 6-phosphogluconolactonase: pgl (ACE4RL_16700).
3. 6-Phospho-D-gluconate => D-Ribulose 5-phosphate. 6-Phospho-D-gluconate + NADP+ <=> D-Ribulose 5-phosphate + CO2 + NADPH + H+ (R01528, EC 1.1.1.44). Catalysed by 6-phosphogluconate dehydrogenase: gndA (ACE4RL_10235), gnd (ACE4RL_18765). Alternatively: 6-Phospho-D-gluconate + NAD+ <=> D-Ribulose 5-phosphate + CO2 + NADH + H+ (R10221, EC 1.1.1.343). Catalysed by 6-phosphogluconate dehydrogenase: gndA, gnd.
4. D-Ribulose 5-phosphate <=> D-Xylulose 5-phosphate (R01529, EC 5.1.3.1). Catalysed by ribulose-phosphate 3-epimerase: rpe (ACE4RL_10110).
5. From the product of step 3: D-Ribulose 5-phosphate <=> D-Ribose 5-phosphate. D-Ribose 5-phosphate <=> D-Ribulose 5-phosphate (R01056, EC 5.3.1.6). Catalysed by ribose 5-phosphate isomerase A: rpiA (ACE4RL_15065); ribose 5-phosphate isomerase B: ACE4RL_03310.
6. D-Ribose 5-phosphate + D-Xylulose 5-phosphate <=> Sedoheptulose 7-phosphate + D-Glyceraldehyde 3-phosphate. Sedoheptulose 7-phosphate + D-Glyceraldehyde 3-phosphate <=> D-Ribose 5-phosphate + D-Xylulose 5-phosphate (R01641, EC 2.2.1.1). Catalysed by transketolase: tkt (ACE4RL_05970), ACE4RL_06680, ACE4RL_06685.
7. Sedoheptulose 7-phosphate + D-Glyceraldehyde 3-phosphate <=> D-Erythrose 4-phosphate + D-Fructose 6-phosphate (R08575, EC 2.2.1.2). Catalysed by transaldolase: fsa (ACE4RL_16995).
8. D-Erythrose 4-phosphate + D-Xylulose 5-phosphate <=> D-Fructose 6-phosphate + D-Glyceraldehyde 3-phosphate. D-Fructose 6-phosphate + D-Glyceraldehyde 3-phosphate <=> D-Erythrose 4-phosphate + D-Xylulose 5-phosphate (R01067, EC 2.2.1.1). Catalysed by transketolase: tkt, ACE4RL_06680, ACE4RL_06685.
9. D-Fructose 6-phosphate <=> alpha-D-Glucose 6-phosphate. alpha-D-Glucose 6-phosphate <=> D-Fructose 6-phosphate (R13199, EC 5.3.1.9). Catalysed by glucose-6-phosphate isomerase: pgi (ACE4RL_11495).
10. alpha-D-Glucose 6-phosphate <=> beta-D-Glucose 6-phosphate (R02739, EC 5.3.1.9). Catalysed by glucose-6-phosphate isomerase: pgi.

## Reaction sequence 2
1. Acetyl-CoA + Oxaloacetate <=> Citrate. Citrate + CoA <=> Acetyl-CoA + H2O + Oxaloacetate (R00351, EC 2.3.3.1, 2.3.3.5). Catalysed by citrate synthase: gltA (ACE4RL_12380), ACE4RL_16685, ACE4RL_16690; 2-methylcitrate synthase: prpC (ACE4RL_00745).
2. Citrate => Isocitrate. Citrate <=> cis-Aconitate + H2O (R01325, EC 4.2.1.3). Catalysed by aconitate hydratase 2 / 2-methylisocitrate dehydratase: ACE4RL_05810; aconitate hydratase A / 2-methylisocitrate dehydratase: acnA (ACE4RL_02730). Then: Isocitrate <=> cis-Aconitate + H2O (R01900, EC 4.2.1.3). Catalysed by aconitate hydratase 2 / 2-methylisocitrate dehydratase: ACE4RL_05810; aconitate hydratase A / 2-methylisocitrate dehydratase: acnA. Alternatively: Citrate <=> Isocitrate (R01324, EC 4.2.1.3). Catalysed by aconitate hydratase 2 / 2-methylisocitrate dehydratase: ACE4RL_05810; aconitate hydratase A / 2-methylisocitrate dehydratase: acnA.
3. Isocitrate => 2-Oxoglutarate. Isocitrate + NADP+ <=> Oxalosuccinate + NADPH + H+ (R01899, EC 1.1.1.42). Catalysed by isocitrate dehydrogenase: ACE4RL_09930. Then: Oxalosuccinate <=> 2-Oxoglutarate + CO2 (R00268, EC 1.1.1.42). Catalysed by isocitrate dehydrogenase: ACE4RL_09930. Alternatively: Isocitrate + NADP+ <=> 2-Oxoglutarate + CO2 + NADPH + H+ (R00267, EC 1.1.1.42). Catalysed by isocitrate dehydrogenase: ACE4RL_09930.
4. 2-Oxoglutarate + Enzyme N6-(lipoyl)lysine => [Dihydrolipoyllysine-residue succinyltransferase] S-succinyldihydrolipoyllysine. 2-Oxoglutarate + Thiamin diphosphate <=> 3-Carboxy-1-hydroxypropyl-ThPP + CO2 (R00621, EC 1.2.4.2). Catalysed by 2-oxoglutarate dehydrogenase E1 component: ACE4RL_07415. Then: 3-Carboxy-1-hydroxypropyl-ThPP + Enzyme N6-(lipoyl)lysine <=> [Dihydrolipoyllysine-residue succinyltransferase] S-succinyldihydrolipoyllysine + Thiamin diphosphate (R03316, EC 1.2.4.2). Catalysed by 2-oxoglutarate dehydrogenase E1 component: ACE4RL_07415. Alternatively: 2-Oxoglutarate + Enzyme N6-(lipoyl)lysine <=> [Dihydrolipoyllysine-residue succinyltransferase] S-succinyldihydrolipoyllysine + CO2 (R01700, EC 1.2.4.2). Catalysed by 2-oxoglutarate dehydrogenase E1 component: ACE4RL_07415.
5. [Dihydrolipoyllysine-residue succinyltransferase] S-succinyldihydrolipoyllysine => Succinyl-CoA + Enzyme N6-(dihydrolipoyl)lysine. Succinyl-CoA + Enzyme N6-(dihydrolipoyl)lysine <=> CoA + [Dihydrolipoyllysine-residue succinyltransferase] S-succinyldihydrolipoyllysine (R02570, EC 2.3.1.61). Catalysed by 2-oxoglutarate dehydrogenase E2 component (dihydrolipoamide succinyltransferase): odhB (ACE4RL_07420).
6. Enzyme N6-(dihydrolipoyl)lysine => Enzyme N6-(lipoyl)lysine. Enzyme N6-(dihydrolipoyl)lysine + NAD+ <=> Enzyme N6-(lipoyl)lysine + NADH + H+ (R07618, EC 1.8.1.4). Catalysed by dihydrolipoyl dehydrogenase: lpdA (ACE4RL_07440), lpdA (ACE4RL_12115).
7. Succinyl-CoA <=> Succinate. ATP + Succinate + CoA <=> ADP + Orthophosphate + Succinyl-CoA (R00405, EC 6.2.1.5). Catalysed by succinyl-CoA synthetase alpha subunit: sucD (ACE4RL_07410); succinyl-CoA synthetase beta subunit: sucC (ACE4RL_07400).
8. Succinate <=> Fumarate. Quinone + Succinate <=> Hydroquinone + Fumarate (R02164, EC 1.3.5.1). Catalysed by succinate dehydrogenase flavoprotein subunit: sdhA (ACE4RL_02890); succinate dehydrogenase iron-sulfur subunit: ACE4RL_02900; succinate dehydrogenase cytochrome b subunit: sdhC (ACE4RL_02880); succinate dehydrogenase membrane anchor subunit: sdhD (ACE4RL_02885).
9. Fumarate <=> (S)-Malate. (S)-Malate <=> Fumarate + H2O (R01082, EC 4.2.1.2). Catalysed by fumarate hydratase, class II: fumC (ACE4RL_03685).
10. (S)-Malate <=> Oxaloacetate. (S)-Malate + NAD+ <=> Oxaloacetate + NADH + H+ (R00342, EC 1.1.1.37). Catalysed by malate dehydrogenase: mdh (ACE4RL_07395).

## Reaction sequence 3
1. Glycerone phosphate <=> D-Glyceraldehyde 3-phosphate. D-Glyceraldehyde 3-phosphate <=> Glycerone phosphate (R01015, EC 5.3.1.1). Catalysed by triosephosphate isomerase (TIM): tpiA (ACE4RL_12305).
2. D-Glyceraldehyde 3-phosphate <=> 3-Phospho-D-glyceroyl phosphate. D-Glyceraldehyde 3-phosphate + Orthophosphate + NAD+ <=> 3-Phospho-D-glyceroyl phosphate + NADH + H+ (R01061, EC 1.2.1.12). Catalysed by glyceraldehyde 3-phosphate dehydrogenase (phosphorylating): gap (ACE4RL_05965).
3. 3-Phospho-D-glyceroyl phosphate <=> 3-Phospho-D-glycerate. ATP + 3-Phospho-D-glycerate <=> ADP + 3-Phospho-D-glyceroyl phosphate (R01512, EC 2.7.2.3). Catalysed by phosphoglycerate kinase: ACE4RL_05950.
4. 3-Phospho-D-glycerate <=> 2-Phospho-D-glycerate. 2-Phospho-D-glycerate <=> 3-Phospho-D-glycerate (R01518, EC 5.4.2.11). Catalysed by 2,3-bisphosphoglycerate-dependent phosphoglycerate mutase: ACE4RL_02450.
5. 2-Phospho-D-glycerate <=> Phosphoenolpyruvate. 2-Phospho-D-glycerate <=> Phosphoenolpyruvate + H2O (R00658, EC 4.2.1.11). Catalysed by enolase 1/2/3: eno (ACE4RL_12265).
6. Phosphoenolpyruvate => Pyruvate. ATP + Pyruvate <=> ADP + Phosphoenolpyruvate (R00200, EC 2.7.1.40). Catalysed by pyruvate kinase: pyk (ACE4RL_05260).

## Reaction sequence 4 (genes listed for only part of it)
1. Oxaloacetate + Propanoyl-CoA <=> 2-Methylcitrate. 2-Methylcitrate + CoA <=> Propanoyl-CoA + Oxaloacetate + H2O (R00931, EC 2.3.3.5). Catalysed by 2-methylcitrate synthase: prpC.
2. 2-Methylcitrate => 2-Methyl-trans-aconitate. Reaction R11263. No gene is listed for this step.
3. 2-Methyl-trans-aconitate => (Z)-But-2-ene-1,2,3-tricarboxylate. Reaction R11264. No gene is listed for this step.
- Alternative to steps 2-3: 2-Methylcitrate => (Z)-But-2-ene-1,2,3-tricarboxylate. 2-Methylcitrate <=> (Z)-But-2-ene-1,2,3-tricarboxylate + H2O (R04424, EC 4.2.1.79). Catalysed by 2-methylcitrate dehydratase: ACE4RL_00740.
4. (Z)-But-2-ene-1,2,3-tricarboxylate <=> (2S,3R)-3-Hydroxybutane-1,2,3-tricarboxylate. (2S,3R)-3-Hydroxybutane-1,2,3-tricarboxylate <=> (Z)-But-2-ene-1,2,3-tricarboxylate + H2O (R04425, EC 4.2.1.99). Catalysed by aconitate hydratase 2 / 2-methylisocitrate dehydratase: ACE4RL_05810; aconitate hydratase A / 2-methylisocitrate dehydratase: acnA.
5. (2S,3R)-3-Hydroxybutane-1,2,3-tricarboxylate <=> Succinate. (2S,3R)-3-Hydroxybutane-1,2,3-tricarboxylate <=> Pyruvate + Succinate (R00409, EC 4.1.3.30). Catalysed by isocitrate/methylisocitrate lyase: aceA (ACE4RL_02265); methylisocitrate lyase: prpB (ACE4RL_00750).
6. Succinate <=> Fumarate. Reaction R02164 (sdhA, ACE4RL_02900, sdhC, sdhD), as in step 8 of reaction sequence 2.
7. Fumarate <=> (S)-Malate. Reaction R01082 (fumC), as in step 9 of reaction sequence 2.
8. (S)-Malate <=> Oxaloacetate. Reaction R00342 (mdh), as in step 10 of reaction sequence 2.

## Reaction sequence 5
1. Acetyl-CoA + Oxaloacetate <=> Citrate. Reaction R00351 (gltA, ACE4RL_16685, ACE4RL_16690, prpC), as in step 1 of reaction sequence 2.
2. Citrate => cis-Aconitate. Reaction R01325 (ACE4RL_05810, acnA), as in step 2 of reaction sequence 2.
3. cis-Aconitate => Isocitrate. Reaction R01900 (ACE4RL_05810, acnA), as in step 2 of reaction sequence 2.
4. Isocitrate => Glyoxylate. Isocitrate <=> Succinate + Glyoxylate (R00479, EC 4.1.3.1). Catalysed by isocitrate/methylisocitrate lyase: aceA.
5. Acetyl-CoA + Glyoxylate <=> (S)-Malate. (S)-Malate + CoA <=> Acetyl-CoA + H2O + Glyoxylate (R00472, EC 2.3.3.9). Catalysed by malate synthase: ACE4RL_07855.
6. (S)-Malate <=> Oxaloacetate. Reaction R00342 (mdh), as in step 10 of reaction sequence 2.

## Reaction sequence 6
1. beta-D-Glucose 6-phosphate => D-Glucono-1,5-lactone 6-phosphate. Reaction R02736 (zwf), as in step 1 of reaction sequence 1.
2. D-Glucono-1,5-lactone 6-phosphate => 6-Phospho-D-gluconate. Reaction R02035 (pgl), as in step 2 of reaction sequence 1.
3. 6-Phospho-D-gluconate => 2-Dehydro-3-deoxy-6-phospho-D-gluconate. 6-Phospho-D-gluconate <=> 2-Dehydro-3-deoxy-6-phospho-D-gluconate + H2O (R02036, EC 4.2.1.12). Catalysed by phosphogluconate dehydratase: edd (ACE4RL_16695).
4. 2-Dehydro-3-deoxy-6-phospho-D-gluconate <=> D-Glyceraldehyde 3-phosphate + Pyruvate (R05605, EC 4.1.2.14). Catalysed by 2-dehydro-3-deoxyphosphogluconate aldolase / (4S)-4-hydroxy-2-oxoglutarate aldolase: eda (ACE4RL_04890).

## Reaction sequence 7
1. Glycine + Lipoylprotein <=> [Protein]-S8-aminomethyldihydrolipoyllysine + CO2 (R03425, EC 1.4.4.2). Catalysed by glycine cleavage system P protein (glycine dehydrogenase) subunit 1: gcvPA (ACE4RL_16455); glycine cleavage system P protein (glycine dehydrogenase) subunit 2: gcvPB (ACE4RL_16460).
2. [Protein]-S8-aminomethyldihydrolipoyllysine + Tetrahydrofolate <=> Dihydrolipoylprotein + 5,10-Methylenetetrahydrofolate + Ammonia (R04125, EC 2.1.2.10). Catalysed by glycine cleavage system T protein (aminomethyltransferase): gcvT (ACE4RL_16445).
3. Dihydrolipoylprotein => Lipoylprotein. Dihydrolipoylprotein + NAD+ <=> Lipoylprotein + NADH + H+ (R03815, EC 1.8.1.4). Catalysed by dihydrolipoyl dehydrogenase: lpdA.
4. From the substrate of step 2: Glycine + Tetrahydrofolate => Ammonia + 5,10-Methylenetetrahydrofolate. Glycine + Tetrahydrofolate + NAD+ <=> 5,10-Methylenetetrahydrofolate + Ammonia + CO2 + NADH + H+ (R01221, EC 1.4.1.27). Catalysed by glycine cleavage system P protein (glycine dehydrogenase) subunit 1: gcvPA; glycine cleavage system P protein (glycine dehydrogenase) subunit 2: gcvPB; dihydrolipoyl dehydrogenase: lpdA; glycine cleavage system T protein (aminomethyltransferase): gcvT; glycine cleavage system H protein: gcvH (ACE4RL_16450).

## Reaction sequence 8
1. 3-Phospho-D-glycerate => 3-Phosphonooxypyruvate. 3-Phospho-D-glycerate + NAD+ <=> 3-Phosphonooxypyruvate + NADH + H+ (R01513, EC 1.1.1.95). Catalysed by D-3-phosphoglycerate dehydrogenase / 2-oxoglutarate reductase: serA (ACE4RL_05500).
2. 3-Phosphonooxypyruvate => O-Phospho-L-serine. O-Phospho-L-serine + 2-Oxoglutarate <=> 3-Phosphonooxypyruvate + L-Glutamate (R04173, EC 2.6.1.52). Catalysed by phosphoserine aminotransferase: ACE4RL_05505.
3. O-Phospho-L-serine => L-Serine. O-Phospho-L-serine + H2O <=> L-Serine + Orthophosphate (R00582, EC 3.1.3.3). Catalysed by phosphoserine phosphatase: serB (ACE4RL_09300).

## Reaction sequence 9
1. L-Serine => O-Acetyl-L-serine. L-Serine + Acetyl-CoA <=> O-Acetyl-L-serine + CoA (R00586, EC 2.3.1.30). Catalysed by serine O-acetyltransferase: cysE (ACE4RL_10265).
2. O-Acetyl-L-serine + Hydrogen sulfide => L-Cysteine. O-Acetyl-L-serine + Hydrogen sulfide <=> L-Cysteine + Acetate (R00897, EC 2.5.1.47). Catalysed by cysteine synthase: ACE4RL_13400.

## Reaction sequence 10
1. (S)-Malate <=> Pyruvate + CO2. (S)-Malate + NADP+ <=> Pyruvate + CO2 + NADPH + H+ (R00216, EC 1.1.1.40). Catalysed by malate dehydrogenase (oxaloacetate-decarboxylating)(NADP+): ACE4RL_12070, ACE4RL_14855.
2. Pyruvate => Phosphoenolpyruvate. ATP + Pyruvate + Orthophosphate <=> AMP + Phosphoenolpyruvate + Diphosphate (R00206, EC 2.7.9.1). Catalysed by pyruvate, orthophosphate dikinase: ACE4RL_16240.

## Reaction sequence 11 (genes listed for only part of it)
1. CO2 + D-Ribulose 1,5-bisphosphate => 3-Phospho-D-glycerate. Reaction R00024. No gene is listed for this step.
2. 3-Phospho-D-glycerate <=> 3-Phospho-D-glyceroyl phosphate. Reaction R01512 (ACE4RL_05950), as in step 3 of reaction sequence 3.
3. 3-Phospho-D-glyceroyl phosphate <=> D-Glyceraldehyde 3-phosphate. Reaction R01061 (gap), as in step 2 of reaction sequence 3.
4. D-Glyceraldehyde 3-phosphate <=> Glycerone phosphate. Reaction R01015 (tpiA), as in step 1 of reaction sequence 3.
5. D-Glyceraldehyde 3-phosphate + Glycerone phosphate <=> D-Fructose 1,6-bisphosphate. D-Fructose 1,6-bisphosphate <=> Glycerone phosphate + D-Glyceraldehyde 3-phosphate (R01068, EC 4.1.2.13). Catalysed by fructose-bisphosphate aldolase, class I: ACE4RL_05940.
6. D-Fructose 1,6-bisphosphate => D-Fructose 6-phosphate. D-Fructose 1,6-bisphosphate + H2O <=> D-Fructose 6-phosphate + Orthophosphate (R00762, EC 3.1.3.11). Catalysed by fructose-1,6-bisphosphatase I: ACE4RL_14935; fructose-1,6-bisphosphatase II / sedoheptulose-1,7-bisphosphatase: glpX (ACE4RL_13575).
7. D-Fructose 6-phosphate + D-Glyceraldehyde 3-phosphate <=> D-Erythrose 4-phosphate + D-Xylulose 5-phosphate. Reaction R01067 (tkt, ACE4RL_06680, ACE4RL_06685), as in step 8 of reaction sequence 1.
8. D-Erythrose 4-phosphate + Glycerone phosphate => Sedoheptulose 1,7-bisphosphate. Sedoheptulose 1,7-bisphosphate <=> Glycerone phosphate + D-Erythrose 4-phosphate (R01829, EC 4.1.2.13). Catalysed by fructose-bisphosphate aldolase, class I: ACE4RL_05940.
9. From the product of step 7: D-Erythrose 4-phosphate + D-Fructose 6-phosphate <=> Sedoheptulose 7-phosphate + D-Glyceraldehyde 3-phosphate. Reaction R08575 (fsa), as in step 7 of reaction sequence 1.
10. From the product of step 8: Sedoheptulose 1,7-bisphosphate => Sedoheptulose 7-phosphate. Sedoheptulose 1,7-bisphosphate + H2O <=> Sedoheptulose 7-phosphate + Orthophosphate (R01845, EC 3.1.3.11, 3.1.3.37). Catalysed by fructose-1,6-bisphosphatase II / sedoheptulose-1,7-bisphosphatase: glpX.
11. Sedoheptulose 7-phosphate + D-Glyceraldehyde 3-phosphate <=> D-Ribose 5-phosphate + D-Xylulose 5-phosphate. Reaction R01641 (tkt, ACE4RL_06680, ACE4RL_06685), as in step 6 of reaction sequence 1.
12. D-Ribose 5-phosphate <=> D-Ribulose 5-phosphate. Reaction R01056 (rpiA, ACE4RL_03310), as in step 5 of reaction sequence 1.
13. From the product of step 11: D-Xylulose 5-phosphate <=> D-Ribulose 5-phosphate. Reaction R01529 (rpe), as in step 4 of reaction sequence 1.
14. D-Ribulose 5-phosphate => D-Ribulose 1,5-bisphosphate. Reaction R01523. No gene is listed for this step.

## Further reactions
- Acetyl-CoA => Malonyl-CoA. ATP + Acetyl-CoA + HCO3- <=> ADP + Orthophosphate + Malonyl-CoA (R00742, EC 6.4.1.2). Catalysed by acetyl-CoA carboxylase, biotin carboxylase subunit: accC (ACE4RL_11760); acetyl-CoA carboxylase carboxyl transferase subunit alpha: ACE4RL_04220; acetyl-CoA carboxylase carboxyl transferase subunit beta: accD (ACE4RL_02045); acetyl-CoA carboxylase biotin carboxyl carrier protein: accB (ACE4RL_11765).
- 3-Hydroxypropionyl-CoA => Propenoyl-CoA. 3-Hydroxypropionyl-CoA <=> Propenoyl-CoA + H2O (R03045, EC 4.2.1.17). Catalysed by 3-hydroxyacyl-CoA dehydrogenase / enoyl-CoA hydratase / 3-hydroxybutyryl-CoA epimerase: ACE4RL_05205.
- (S)-Methylmalonyl-CoA => (R)-Methylmalonyl-CoA. (R)-Methylmalonyl-CoA <=> (S)-Methylmalonyl-CoA (R02765, EC 5.1.99.1). Catalysed by methylmalonyl-CoA/ethylmalonyl-CoA epimerase: ACE4RL_06475.
- Crotonoyl-CoA <=> (S)-3-Hydroxybutanoyl-CoA. (S)-3-Hydroxybutanoyl-CoA <=> Crotonoyl-CoA + H2O (R03026, EC 4.2.1.17). Catalysed by 3-hydroxyacyl-CoA dehydrogenase / enoyl-CoA hydratase / 3-hydroxybutyryl-CoA epimerase: ACE4RL_05205.
- (S)-3-Hydroxybutanoyl-CoA <=> Acetoacetyl-CoA. (S)-3-Hydroxybutanoyl-CoA + NAD+ <=> Acetoacetyl-CoA + NADH + H+ (R01975, EC 1.1.1.35). Catalysed by 3-hydroxyacyl-CoA dehydrogenase / enoyl-CoA hydratase / 3-hydroxybutyryl-CoA epimerase: ACE4RL_05205.
- Acetoacetyl-CoA <=> Acetyl-CoA. 2 Acetyl-CoA <=> CoA + Acetoacetyl-CoA (R00238, EC 2.3.1.9). Catalysed by acetyl-CoA C-acetyltransferase: ACE4RL_00515, ACE4RL_05210, ACE4RL_14075.
- (2S)-Ethylmalonyl-CoA <=> (2R)-Ethylmalonyl-CoA (R09979, EC 5.1.99.1). Catalysed by methylmalonyl-CoA/ethylmalonyl-CoA epimerase: ACE4RL_06475.
- Pyruvate => Oxaloacetate. ATP + Pyruvate + HCO3- <=> ADP + Orthophosphate + Oxaloacetate (R00344, EC 6.4.1.1). Catalysed by pyruvate carboxylase: pyc (ACE4RL_03625).
- Glycine => L-Serine. 5,10-Methylenetetrahydrofolate + Glycine + H2O <=> Tetrahydrofolate + L-Serine (R00945, EC 2.1.2.1). Catalysed by glycine hydroxymethyltransferase: glyA (ACE4RL_13835).
- D-Glycerate => 2-Phospho-D-glycerate. D-Glycerate + ATP <=> 2-Phospho-D-glycerate + ADP (R08572, EC 2.7.1.165). Catalysed by glycerate 2-kinase: ACE4RL_00860, ACE4RL_06780.
- Acetate => Acetyl-CoA. ATP + Acetate + CoA <=> AMP + Diphosphate + Acetyl-CoA (R00235, EC 6.2.1.1). Catalysed by acetyl-CoA synthetase: acs (ACE4RL_09570).
- 10-Formyltetrahydrofolate => 5,10-Methenyltetrahydrofolate. 5,10-Methenyltetrahydrofolate + H2O <=> 10-Formyltetrahydrofolate + H+ (R01655, EC 3.5.4.9). Catalysed by methylenetetrahydrofolate dehydrogenase (NADP+) / methenyltetrahydrofolate cyclohydrolase: folD (ACE4RL_12245).
- 5,10-Methenyltetrahydrofolate => 5,10-Methylenetetrahydrofolate. 5,10-Methylenetetrahydrofolate + NADP+ <=> 5,10-Methenyltetrahydrofolate + NADPH (R01220, EC 1.5.1.5). Catalysed by methylenetetrahydrofolate dehydrogenase (NADP+) / methenyltetrahydrofolate cyclohydrolase: folD.
- 5,10-Methylenetetrahydrofolate => 5-Methyltetrahydrofolate. 5-Methyltetrahydrofolate + NAD+ <=> 5,10-Methylenetetrahydrofolate + NADH + H+ (R07168, EC 1.5.1.54). Catalysed by methylenetetrahydrofolate reductase (NADH): metF (ACE4RL_09045).
- 3-Oxopropanoate => Acetyl-CoA. 3-Oxopropanoate + CoA + NAD+ <=> Acetyl-CoA + CO2 + NADH + H+ (R00705, EC 1.2.1.18, 1.2.1.27). Catalysed by malonate-semialdehyde dehydrogenase (acetylating) / methylmalonate-semialdehyde dehydrogenase: ACE4RL_00130, ACE4RL_01195.
- 3-Oxopropanoate => Acetyl-CoA. 3-Oxopropanoate + CoA + NADP+ <=> Acetyl-CoA + CO2 + NADPH + H+ (R00706, EC 1.2.1.18). Catalysed by malonate-semialdehyde dehydrogenase (acetylating) / methylmalonate-semialdehyde dehydrogenase: ACE4RL_00130, ACE4RL_01195.
- 2-Dehydro-3-deoxy-D-gluconate => 2-Dehydro-3-deoxy-6-phospho-D-gluconate. ATP + 2-Dehydro-3-deoxy-D-gluconate <=> ADP + 2-Dehydro-3-deoxy-6-phospho-D-gluconate (R01541, EC 2.7.1.45). Catalysed by 2-dehydro-3-deoxygluconokinase: ACE4RL_06200, ACE4RL_08540.
- Oxaloacetate => Phosphoenolpyruvate. ATP + Oxaloacetate <=> ADP + Phosphoenolpyruvate + CO2 (R00341, EC 4.1.1.49). Catalysed by phosphoenolpyruvate carboxykinase (ATP): pckA (ACE4RL_00710).
- D-Ribose 5-phosphate <=> 5-Phospho-alpha-D-ribose 1-diphosphate. ATP + D-Ribose 5-phosphate <=> AMP + 5-Phospho-alpha-D-ribose 1-diphosphate (R01049, EC 2.7.6.1). Catalysed by ribose-phosphate pyrophosphokinase: ACE4RL_08060, ACE4RL_12080.
- Pyruvate => Acetyl-CoA. Pyruvate + CoA + NAD+ <=> Acetyl-CoA + CO2 + NADH + H+ (R00209, EC 1.2.1.104). Catalysed by pyruvate dehydrogenase E1 component subunit alpha: pdhA (ACE4RL_12090); pyruvate dehydrogenase E1 component subunit beta: ACE4RL_12100; pyruvate dehydrogenase E1 component: ACE4RL_15945; dihydrolipoyl dehydrogenase: lpdA; pyruvate dehydrogenase E2 component (dihydrolipoyllysine-residue acetyltransferase): ACE4RL_12105.
- Crotonoyl-CoA => Butanoyl-CoA. Butanoyl-CoA + NAD+ <=> Crotonoyl-CoA + NADH + H+ (R01171, EC 1.3.1.44). Catalysed by enoyl-[acyl-carrier protein] reductase / trans-2-enoyl-CoA reductase (NAD+): fabV (ACE4RL_07295).
- 2-Oxoglutarate => Succinyl-CoA. 2-Oxoglutarate + CoA + NAD+ <=> Succinyl-CoA + CO2 + NADH + H+ (R08549, EC 1.2.1.105). Catalysed by 2-oxoglutarate dehydrogenase E1 component: ACE4RL_07415; dihydrolipoyl dehydrogenase: lpdA; 2-oxoglutarate dehydrogenase E2 component (dihydrolipoamide succinyltransferase): odhB.
- alpha-D-Glucose 6-phosphate <=> beta-D-Fructose 6-phosphate (R02740, EC 5.3.1.9). Catalysed by glucose-6-phosphate isomerase: pgi.
- L-Serine => Ammonia + Pyruvate. L-Serine <=> Pyruvate + Ammonia (R00220, EC 4.3.1.17, 4.3.1.19). Catalysed by L-serine dehydratase: ACE4RL_04845; threonine dehydratase: ilvA (ACE4RL_05865).
- D-Gluconic acid => 6-Phospho-D-gluconate. ATP + D-Gluconic acid <=> ADP + 6-Phospho-D-gluconate (R01737, EC 2.7.1.12). Catalysed by gluconokinase: ACE4RL_10225.
- Formaldehyde => Formate. S-(Hydroxymethyl)glutathione + NAD+ <=> S-Formylglutathione + NADH + H+ (R06983, EC 1.1.1.284). Catalysed by S-(hydroxymethyl)glutathione dehydrogenase / alcohol dehydrogenase: ACE4RL_10660.
- Links beta-D-Glucose and D-Glucono-1,5-lactone. beta-D-Glucose + NAD+ <=> D-Glucono-1,5-lactone + NADH + H+ (R01520, EC 1.1.1.47). Catalysed by glucose 1-dehydrogenase: ACE4RL_18305.
- D-Glucono-1,5-lactone => D-Gluconic acid. D-Glucono-1,5-lactone + H2O <=> D-Gluconic acid (R01519, EC 3.1.1.17). Catalysed by gluconolactonase: ACE4RL_17425.
- Links beta-D-Glucose and D-Glucono-1,5-lactone. beta-D-Glucose + NADP+ <=> D-Glucono-1,5-lactone + NADPH + H+ (R01521, EC 1.1.1.47). Catalysed by glucose 1-dehydrogenase: ACE4RL_18305.

Name of this pathway: Carbon metabolism - Devosia polycyclovorans
KEGG pathway dpv01200
Class: Pathway map

## Modules complete in this genome
- Serine biosynthesis, glycerate-3P => serine (M00020)
- Cysteine biosynthesis, serine => cysteine (M00021)
- Citrate cycle, first carbon oxidation, oxaloacetate => 2-oxoglutarate (M00010)
- Citrate cycle, second carbon oxidation, 2-oxoglutarate => oxaloacetate (M00011)
- Glyoxylate cycle (M00012)
- Glycolysis, core module involving three-carbon compounds (M00002)
- Pentose phosphate pathway (Pentose phosphate cycle) (M00004)
- PRPP biosynthesis, ribose-5P => PRPP (M00005)
- Pentose phosphate pathway, oxidative phase, glucose-6P => ribulose-5P (M00006)
- Pentose phosphate pathway, non-oxidative phase, fructose-6P => ribose-5P (M00007)
- Entner-Doudoroff pathway, glucose-6P => glyceraldehyde-3P + pyruvate (M00008)
- Citrate cycle (TCA cycle, Krebs cycle) (M00009)
- Glycine cleavage system (M00621)
- Pyruvate oxidation, pyruvate => acetyl-CoA (M00307)
- CAM (Crassulacean acid metabolism), light (M00169)
- Methylcitrate cycle (M00982)
